ModelinRefCondition_udpgal_c (bgoli/cbmpy-dev): Anaplerotic Reactions
Organism: an organism or community that the file does not name
3 reactions.
The model file names no subsystems; reactions are grouped by the subsystem or pathway that their identifiers have in BiGG, VMH, KEGG or MetaCyc, so a group may be only a fragment of its pathway.

1. phosphoenolpyruvate carboxylase, EC 4.1.1.31
   CO2 + H2O + Phosphoenolpyruvate -> H+ + Phosphate + Oxaloacetate  (cytosol)

2. inorganic diphosphatase, EC 3.6.1.1
   H2O + Diphosphate -> H+ + 2 Phosphate  (cytosol)

3. malic enzyme (NAD), EC 1.1.1.38, 1.1.1.39
   Nicotinamide adenine dinucleotide phosphate + L-Malate -> CO2 + Nicotinamide adenine dinucleotide phosphate - reduced + Pyruvate  (cytosol)